GCA_000012845.1 (dienerlab/2026_strain_course): pyruvate fermentation to (R)-acetoin II
Organism: an organism or community that the file does not name
7 reactions and 2 genes.

1. pyruvate:pyruvate acetaldehydetransferase (decarboxylating) (rxn00003_c0), EC 2.2.1.6
   2 Pyruvate + H+ → CO2 + ALCTT  (cytosol)
   Genes: CP000140_1_1002 or CP000140_1_2102

2. 2-Acetolactate pyruvate-lyase (carboxylating) (rxn02185_c0), EC 2.2.1.6
   ALCTT + TPP ⇌ Pyruvate + 2-Hydroxyethyl-ThPP  (cytosol)
   Genes: CP000140_1_1002 or CP000140_1_2102

3. pyruvate:thiamin diphosphate acetaldehydetransferase (decarboxylating) (rxn00011_c0), EC 2.2.1.6
   Pyruvate + H+ + TPP → CO2 + 2-Hydroxyethyl-ThPP  (cytosol)
   Genes: CP000140_1_1002 or CP000140_1_2102

4. (S)-2-Aceto-2-hydroxybutanoate pyruvate-lyase (carboxylating) (rxn03194_c0), EC 2.2.1.6
   2-Hydroxyethyl-ThPP + 2-Oxobutyrate ⇌ TPP + 2-Aceto-2-hydroxybutanoate  (cytosol)
   Genes: CP000140_1_1002 or CP000140_1_2102

5. (S)-2-Acetolactate pyruvate-lyase (carboxylating) (rxn15491_c0), EC 2.2.1.6
   TPP + (2S)-2-hydroxy-2-methyl-3-oxobutanoate ⇌ Pyruvate + 2-Hydroxyethyl-ThPP  (cytosol)
   Genes: CP000140_1_1002 or CP000140_1_2102

6. pyruvate:2-oxobutanoate acetaldehydetransferase (decarboxylating) (rxn08043_c0), EC 2.2.1.6
   Pyruvate + H+ + 2-Oxobutyrate → CO2 + 2-Aceto-2-hydroxybutanoate  (cytosol)
   Genes: CP000140_1_1002 or CP000140_1_2102

7. pyruvate:pyruvate acetaldehydetransferase (decarboxylating) (rxn15021_c0), EC 2.2.1.6
   2 Pyruvate + H+ → CO2 + (2S)-2-hydroxy-2-methyl-3-oxobutanoate  (cytosol)
   Genes: CP000140_1_1002 or CP000140_1_2102

Genes: CP000140_1_1002, CP000140_1_2102